HB (cumbof/muODE): platensimycin biosynthesis
Organism: an organism or community that the file does not name
53 reactions and 6 genes.

1. ATP:L-aspartate 4-phosphotransferase, EC 2.7.2.4
   ATP + L-Aspartate <-> ADP + 4-Phospho-L-aspartate  (cytosol)
   Genes: DS996837_1_9 or DS996841_1_118
   KEGG R00480; MetaNetX MNXR96085

2. L-Aspartate-4-semialdehyde:NADP+ oxidoreductase (phosphorylating), EC 1.2.1.11
   Phosphate + NADP + L-Aspartate4-semialdehyde <-> H+ + NADPH + 4-Phospho-L-aspartate  (cytosol)
   Genes: DS996837_1_8
   KEGG R02291; MetaNetX MNXR96039

3. Succinyl-CoA:acetyl-CoA C-acyltransferase, EC 2.3.1.16, 2.3.1.9
   CoA + 3-Oxoadipyl-CoA -> Acetyl-CoA + Succinyl-CoA  (cytosol)
   Genes: DS996842_1_126 or DS996842_1_127
   KEGG R00829; MetaNetX MNXR94967

4. acetyl-CoA:propanoyl-CoA 2-C-acetyltransferase, EC 2.3.1.16, 2.3.1.9
   Acetyl-CoA + Propionyl-CoA <-> CoA + 2-Methylacetoacetyl-CoA  (cytosol)
   Genes: DS996842_1_126 or DS996842_1_127
   KEGG R00927; MetaNetX MNXR95195

5. butanoyl-CoA:acetyl-CoA C-butanoyltransferase, EC 2.3.1.16, 2.3.1.9
   Acetyl-CoA + Butyryl-CoA <-> CoA + 3-Oxohexanoyl-CoA  (cytosol)
   Genes: DS996842_1_126 or DS996842_1_127
   KEGG R01177; MetaNetX MNXR95196

6. (S)-Hydroxyhexanoyl-CoA:NAD+ oxidoreductase, EC 1.1.1.35
   NAD + (S)-Hydroxyhexanoyl-CoA <-> H+ + NADH + 3-Oxohexanoyl-CoA  (cytosol)
   Genes: DS996842_1_131
   KEGG R04748; MetaNetX MNXR100543

7. Octanoyl-CoA:acetyl-CoA C-acyltransferase, EC 2.3.1.16, 2.3.1.9
   Acetyl-CoA + Octanoyl-CoA <-> CoA + 3-Oxodecanoyl-CoA  (cytosol)
   Genes: DS996842_1_126 or DS996842_1_127
   KEGG R03778; MetaNetX MNXR95198

8. (S)-Hydroxydecanoyl-CoA:NAD+ oxidoreductase, EC 1.1.1.35
   NAD + (S)-Hydroxydecanoyl-CoA <-> H+ + NADH + 3-Oxodecanoyl-CoA  (cytosol)
   Genes: DS996842_1_131
   KEGG R04743; MetaNetX MNXR100545

9. myristoyl-CoA:acetylCoA C-myristoyltransferase, EC 2.3.1.16, 2.3.1.9
   Acetyl-CoA + Myristoyl-CoA <-> CoA + 3-Oxopalmitoyl-CoA  (cytosol)
   Genes: DS996842_1_126 or DS996842_1_127
   KEGG R03991; MetaNetX MNXR95203

10. (S)-3-Hydroxyhexadecanoyl-CoA:NAD+ oxidoreductase, EC 1.1.1.35
   NAD + (S)-3-Hydroxyhexadecanoyl-CoA <-> H+ + NADH + 3-Oxopalmitoyl-CoA  (cytosol)
   Genes: DS996842_1_131
   KEGG R04737; MetaNetX MNXR100548

11. Decanoyl-CoA:acetyl-CoA C-acyltransferase, EC 2.3.1.16, 2.3.1.9
   Acetyl-CoA + Decanoyl-CoA <-> CoA + 3-Oxododecanoyl-CoA  (cytosol)
   Genes: DS996842_1_126 or DS996842_1_127
   KEGG R04742; MetaNetX MNXR95200

12. (S)-3-Hydroxydodecanoyl-CoA:NAD+ oxidoreductase, EC 1.1.1.35
   NAD + (S)-3-Hydroxydodecanoyl-CoA <-> H+ + NADH + 3-Oxododecanoyl-CoA  (cytosol)
   Genes: DS996842_1_131
   KEGG R04741; MetaNetX MNXR100546

13. Hexanoyl-CoA:acetyl-CoA C-acyltransferase, EC 2.3.1.16, 2.3.1.9
   Acetyl-CoA + Hexanoyl-CoA <-> CoA + 3-Oxooctanoyl-CoA  (cytosol)
   Genes: DS996842_1_126 or DS996842_1_127
   KEGG R04747; MetaNetX MNXR109092

14. (S)-Hydroxyoctanoyl-CoA:NAD+ oxidoreductase, EC 1.1.1.35
   NAD + (S)-Hydroxyoctanoyl-CoA <-> H+ + NADH + 3-Oxooctanoyl-CoA  (cytosol)
   Genes: DS996842_1_131
   KEGG R04745; MetaNetX MNXR100544

15. rxn03796, EC 2.3.1.16, 2.3.1.9
   CoA + Benzoyl acetyl-CoA <-> H+ + Acetyl-CoA + Benzoyl-CoA  (cytosol)
   Genes: DS996842_1_126 or DS996842_1_127
   KEGG R05506; MetaNetX MNXR109642

16. Acyl-CoA:acetyl-CoA C-acyltransferase, EC 2.3.1.16, 2.3.1.9
   Acetyl-CoA + Acyl-CoA <-> CoA + 3-Oxoacyl-CoA  (cytosol)
   Genes: DS996842_1_126 or DS996842_1_127
   KEGG R00391; MetaNetX MNXR100928

17. (3S)-3-Hydroxyacyl-CoA:NAD+ oxidoreductase, EC 1.1.1.35
   NAD + (S)-3-Hydroxyacyl-CoA <-> H+ + NADH + 3-Oxoacyl-CoA  (cytosol)
   Genes: DS996842_1_131
   KEGG R01778; MetaNetX MNXR100551

18. Lauroyl-CoA:acetyl-CoA C-acyltransferase, EC 2.3.1.16, 2.3.1.9
   Acetyl-CoA + Lauroyl-CoA <-> CoA + 3-Oxotetradecanoyl-CoA  (cytosol)
   Genes: DS996842_1_126 or DS996842_1_127
   KEGG R03858; MetaNetX MNXR95201

19. (S)-3-Hydroxytetradecanoyl-CoA:NAD+ oxidoreductase, EC 1.1.1.35
   H+ + NADH + 3-Oxotetradecanoyl-CoA -> NAD + (S)-3-Hydroxytetradecanoyl-CoA  (cytosol)
   Genes: DS996842_1_131
   KEGG R04739; MetaNetX MNXR100547

20. (S)-3-Hydroxytetradecanoyl-CoA hydro-lyase, EC 4.2.1.74
   (S)-3-Hydroxytetradecanoyl-CoA <-> H2O + (2E)-Tetradecenoyl-CoA  (cytosol)
   KEGG R04740; MetaNetX MNXR97891

21. rxn07681, EC 2.3.1.16, 2.3.1.9
   Acetyl-CoA + OPC6-CoA <-> CoA + 3-Oxo-OPC8-CoA  (cytosol)
   Genes: DS996842_1_126 or DS996842_1_127
   KEGG R07891; MetaNetX MNXR111474

22. rxn07680, EC 1.1.1.35
   NAD + 3-Hydroxy-OPC8-CoA <-> H+ + NADH + 3-Oxo-OPC8-CoA  (cytosol)
   Genes: DS996842_1_131
   KEGG R07890; MetaNetX MNXR111473

23. rxn07685, EC 2.3.1.16, 2.3.1.9
   Acetyl-CoA + OPC4-CoA <-> CoA + 3-Oxo-OPC6-CoA  (cytosol)
   Genes: DS996842_1_126 or DS996842_1_127
   KEGG R07895; MetaNetX MNXR111478

24. rxn07684, EC 1.1.1.35
   NAD + 3-Hydroxy-OPC6-CoA <-> H+ + NADH + 3-Oxo-OPC6-CoA  (cytosol)
   Genes: DS996842_1_131
   KEGG R07894; MetaNetX MNXR111477

25. rxn07689, EC 2.3.1.16, 2.3.1.9
   Acetyl-CoA + (+)-7-Isojasmonic acid CoA <-> CoA + 3-Oxo-OPC4-CoA  (cytosol)
   Genes: DS996842_1_126 or DS996842_1_127
   KEGG R07899; MetaNetX MNXR111482

26. rxn07688, EC 1.1.1.35
   NAD + 3-Hydroxy-OPC4-CoA <-> H+ + NADH + 3-Oxo-OPC4-CoA  (cytosol)
   Genes: DS996842_1_131
   KEGG R07898; MetaNetX MNXR111481

27. rxn07727, EC 2.3.1.16, 2.3.1.9
   Acetyl-CoA + (4Z,7Z,10Z,13Z,16Z,19Z)-Docosahexaenoyl-CoA <-> CoA + (6Z,9Z,12Z,15Z,18Z,21Z)-3-Oxotetracosahexa-6,9,12,15,18,21-enoyl-CoA  (cytosol)
   Genes: DS996842_1_126 or DS996842_1_127
   KEGG R07937; MetaNetX MNXR111520

28. rxn07743, EC 2.3.1.16, 2.3.1.9
   Acetyl-CoA + (4Z,7Z,10Z,13Z,16Z)-Docosapentaenoyl-CoA <-> CoA + (6Z,9Z,12Z,15Z,18Z)-3-Oxotetracosapenta-6,9,12,15,18-enoyl-CoA  (cytosol)
   Genes: DS996842_1_126 or DS996842_1_127
   KEGG R07953; MetaNetX MNXR111536

29. 7-methyl-3-oxo-6-octenoyl-CoA:acetyl-CoA C-acyltransferase, EC 2.3.1.16, 2.3.1.9
   CoA + 7-Methyl-3-oxo-6-octenoyl-CoA <-> Acetyl-CoA + 5-Methylhex-4-enoyl-CoA  (cytosol)
   Genes: DS996842_1_126 or DS996842_1_127
   KEGG R08091; MetaNetX MNXR111670

30. 3-methylcrotonyl-CoA:acetyl-CoA C-acyltransferase, EC 2.3.1.16, 2.3.1.9
   CoA + 5-Methyl-3-oxo-4-hexenoyl-CoA <-> H+ + Acetyl-CoA + Dimethylacryloyl-CoA  (cytosol)
   Genes: DS996842_1_126 or DS996842_1_127
   KEGG R08095; MetaNetX MNXR111674

31. (S)-3-Hydroxybutanoyl-CoA:NAD+ oxidoreductase, EC 1.1.1.35
   NAD + (S)-3-Hydroxybutyryl-CoA <-> H+ + NADH + Acetoacetyl-CoA  (cytosol)
   Genes: DS996842_1_131
   KEGG R01975; MetaNetX MNXR100541

32. 3-Hydroxypropionyl-CoA hydro-lyase, EC 4.2.1.116
   3-Hydroxypropanoyl-CoA <-> H2O + Acrylyl-CoA  (cytosol)
   KEGG R03045; MetaNetX MNXR100691

33. (S)-3-Hydroxydodecanoyl-CoA hydro-lyase, EC 4.2.1.74
   (S)-3-Hydroxydodecanoyl-CoA <-> H2O + (2E)-Dodecenoyl-CoA  (cytosol)
   KEGG R04170; MetaNetX MNXR97890

34. (2S,3S)-3-Hydroxy-2-methylbutanoyl-CoA hydro-liase, EC 4.2.1.150
   2-methyl-3-hydroxy-butyryl-CoA <-> H2O + Tiglyl-CoA  (cytosol)
   KEGG R04204; MetaNetX MNXR97894

35. (S)-3-Hydroxyisobutyryl-CoA hydro-lyase, EC 4.2.1.150
   H2O + Methacrylyl-CoA <-> (S)-3-Hydroxyisobutyryl-CoA  (cytosol)
   MetaNetX MNXR97885

36. (S)-3-Hydroxyhexadecanoyl-CoA hydro-lyase, EC 4.2.1.74
   (S)-3-Hydroxyhexadecanoyl-CoA <-> H2O + (2E)-Hexadecenoyl-CoA  (cytosol)
   KEGG R04738; MetaNetX MNXR97892

37. (S)-Hydroxydecanoyl-CoA hydro-lyase, EC 4.2.1.74
   (S)-Hydroxydecanoyl-CoA <-> H2O + (2E)-Decenoyl-CoA  (cytosol)
   KEGG R04744; MetaNetX MNXR97889

38. (S)-Hydroxyoctanoyl-CoA hydro-lyase, EC 4.2.1.74
   (S)-Hydroxyoctanoyl-CoA <-> H2O + (2E)-Octenoyl-CoA  (cytosol)
   KEGG R04746; MetaNetX MNXR97888

39. (S)-Hydroxyhexanoyl-CoA hydro-lyase, EC 4.2.1.74
   (S)-Hydroxyhexanoyl-CoA <-> H2O + (2E)-Hexenoyl-CoA  (cytosol)
   KEGG R04749; MetaNetX MNXR97886

40. 3alpha,7alpha,24-trihydroxy-5beta-cholestanoyl-CoA:NAD+ oxidoreductase, EC 1.1.1.35
   NAD + 3alpha,7alpha,24-Trihydroxy-5beta-cholestanoyl-CoA <-> H+ + NADH + 3alpha,7alpha-Dihydroxy-5beta-24-oxocholestanoyl-CoA  (cytosol)
   Genes: DS996842_1_131
   KEGG R04810; MetaNetX MNXR109134

41. acetyl-CoA C-acyltransferase, putative / 3-ketoacyl-CoA thiolase, putative, EC 2.3.1.16, 2.3.1.9
   CoA + 3alpha,7alpha-Dihydroxy-5beta-24-oxocholestanoyl-CoA -> Propionyl-CoA + Chenodeoxyglycocholoyl-CoA  (cytosol)
   Genes: DS996842_1_126 or DS996842_1_127

42. 3alpha,7alpha,12alpha,24-tetrahydroxy-5beta-cholestanoyl-CoA:NAD+ oxidoreductase, EC 1.1.1.35
   NAD + 3alpha,7alpha,12alpha,24-Tetrahydroxy-5beta-cholestanoyl-CoA <-> H+ + NADH + 3alpha,7alpha,12alpha-Trihydroxy-5beta-24-oxocholestanoyl-CoA  (cytosol)
   Genes: DS996842_1_131
   KEGG R04812; MetaNetX MNXR109136

43. 3alpha,7alpha,12alpha,24-tetrahydroxy-5beta-cholestanoyl-CoA:NAD+ oxidoreductase, EC 1.1.1.35
   NAD + (24R,25R)-3alpha,7alpha,12alpha,24-Tetrahydroxy-5beta-cholestan-26- oyl-CoA <-> H+ + NADH + 3alpha,7alpha,12alpha-Trihydroxy-5beta-24-oxocholestanoyl-CoA  (cytosol)
   Genes: DS996842_1_131

44. (3S)-3-Hydroxyacyl-CoA:NAD+ oxidoreductase, EC 1.1.1.35
   NAD + (Hydroxymethylphenyl)succinyl-CoA <-> H+ + NADH + Benzoylsuccinyl-CoA  (cytosol)
   Genes: DS996842_1_131
   KEGG R05575; MetaNetX MNXR109693

45. (S)-3-hydroxyacyl-CoA:NAD+ oxidoreductase, EC 1.1.1.35
   H+ + NADH + 3-Oxoadipyl-CoA -> NAD + (3S)-3-Hydroxyadipyl-CoA  (cytosol)
   Genes: DS996842_1_131
   KEGG R06941; MetaNetX MNXR100555

46. (3S)-3-Hydroxyacyl-CoA hydro-lyase, EC 4.2.1.74
   (S)-3-Hydroxyacyl-CoA <-> H2O + trans-2-Enoyl-CoA  (cytosol)
   KEGG R02685; MetaNetX MNXR107667

47. rxn07679, EC 4.2.1.74
   3-Hydroxy-OPC8-CoA <-> H2O + trans-2-Enoyl-OPC8-CoA  (cytosol)
   KEGG R07889; MetaNetX MNXR111472

48. rxn07683, EC 4.2.1.74
   3-Hydroxy-OPC6-CoA <-> H2O + trans-2-Enoyl-OPC6-CoA  (cytosol)
   KEGG R07893; MetaNetX MNXR111476

49. rxn07687, EC 4.2.1.74
   3-Hydroxy-OPC4-CoA <-> H2O + trans-2-Enoyl-OPC4-CoA  (cytosol)
   KEGG R07897; MetaNetX MNXR111480

50. 3-hydroxy-5-methylhex-4-enoyl-CoA:NAD+ oxidoreductase, EC 1.1.1.35
   NAD + 3-Hydroxy-5-methylhex-4-enoyl-CoA <-> H+ + NADH + 5-Methyl-3-oxo-4-hexenoyl-CoA  (cytosol)
   Genes: DS996842_1_131
   KEGG R08094; MetaNetX MNXR111673

51. 3-hydroxyacyl-CoA dehydrogenase (3-oxooctadecanoyl-CoA), EC 1.1.1.35
   NAD + (S)-3-Hydroxyoctadecanoyl-CoA -> H+ + NADH + 3-Oxostearoyl-CoA  (cytosol)
   Genes: DS996842_1_131

52. 3-ketoacyl-CoA thiolase, EC 2.3.1.16, 2.3.1.9
   CoA + 3-Oxostearoyl-CoA -> H+ + Acetyl-CoA + Palmitoyl-CoA  (cytosol)
   Genes: DS996842_1_126 or DS996842_1_127

53. 3-Hydroxy-2-methylpropanoate:NAD+ oxidoreductase, EC 1.1.1.35
   NAD + (2R)-3-hydroxy-2-methylpropanoate <-> H+ + NADH + (2S)-2-methyl-3-oxopropanoate  (cytosol)
   Genes: DS996842_1_131

Genes: DS996837_1_9, DS996841_1_118, DS996842_1_126, DS996842_1_127, DS996842_1_131, DS996837_1_8